Glutathione metabolism in Helicobacter pylori OK310
Subsystem of Path2Models BMID000000142430, a genome-scale metabolic model of Helicobacter pylori OK310. It holds 10 reactions and 5 genes.
The model assigns no subsystems; reactions are grouped by the KEGG pathway of their KEGG reaction, so a group may be only a fragment of its pathway. Arrows are two-way because the pipeline did not curate directions.

reaction | equation | compartment | EC | gene rule | PMID
D-glucose-6-phosphate:NADP+ 1-oxidoreductase | H(+) + 6-O-phosphono-D-glucono-1,5-lactone + NADPH <=> NADP(+) + beta-D-glucose 6-phosphate(2-) | intracellular | 1.1.1.49 | HPOK310_0997 | -
Isocitrate:NADP+ oxidoreductase (decarboxylating) | CO(2) + 2-oxoglutarate + NADPH <=> NADP(+) + isocitrate(3-) | intracellular | 1.1.1.42 | HPOK310_1250 | -
S-adenosylmethioninamine:spermidine 3-aminopropyltransferase | H(+) + 5'-S-methyl-5'-thioadenosine + spermine(4+) <=> spermidine(3+) + S-adenosylmethioninaminium | intracellular | 2.5.1.16, 2.5.1.22 | HPOK310_0512 | -
S-adenosylmethioninamine:putrescine 3-aminopropyltransferase | H(+) + spermidine(3+) + 5'-S-methyl-5'-thioadenosine <=> putrescine + S-adenosylmethioninaminium | intracellular | 2.5.1.16 | HPOK310_0512 | -
S-adenosylmethioninamine:cadaverine 3-aminopropyltransferase | H(+) + 5'-S-methyl-5'-thioadenosine + aminopropylcadaverine <=> S-adenosylmethioninaminium + cadaverine | intracellular | 2.5.1.16 | HPOK310_0512 | -
(5-Glutamyl)-peptide:amino-acid 5-glutamyltransferase | H2O + R-S-Glutathione <=> H(+) + R-S-Cysteinylglycine + L-glutamate | intracellular | 2.3.2.2 | HPOK310_1015 | -
R04951 | H2O + R-S-Cysteinylglycine <=> S-alkyl-L-cysteine + glycine | intracellular | 3.4.11.1, 3.4.11.2, 3.4.11.23, 3.4.13.- | HPOK310_0766 | -
L-cysteinylglycine dipeptidase | H2O + L-cysteinylglycine <=> glycine + L-cysteine zwitterion | intracellular | 3.4.11.1, 3.4.11.2, 3.4.11.23, 3.4.13.-, 3.4.13.18, 3.4.13.3 | HPOK310_0766 | -
glutathione gamma-glutamylaminopeptidase | H2O + glutathione <=> L-cysteinylglycine + L-glutamate | intracellular | 2.3.2.2, 3.4.11.4, 3.4.19.13 | HPOK310_1015 | -
glutathione:L-amino-acid 5-glutamyltransferase | H(+) + an L-amino acid + glutathione <=> 5-L-glutamyl amino acid + L-cysteinylglycine | intracellular | 2.3.2.2 | HPOK310_1015 | -